Cell Envelope Biosynthesis in an organism or community that the file does not name
Subsystem of CBE_2026 (Harry-Pollitt/cbe_draft_gem), a genome-scale metabolic model of an organism or community that the file does not name. It holds 39 reactions and 28 genes.
The model file names no subsystems; reactions are grouped by the subsystem or pathway that their identifiers have in BiGG, VMH, KEGG or MetaCyc, so a group may be only a fragment of its pathway.

1. D-alanine-D-alanine ligase (reversible), EC 6.3.2.4
   2 D-Alanine + ATP <-> ADP + D-Alanyl-D-alanine + H+ + Phosphate  (cytosol)
   Genes: LKBDOH_03254 or LKBDOH_03439

2. UDP-N-acetylmuramoyl-L-alanyl-D-glutamyl-meso-2,6-diaminopimeloyl-D-alanyl-D-alanine synthetase, EC 6.3.2.10
   D-Alanyl-D-alanine + ATP + UDP-N-acetylmuramoyl-L-alanyl-D-gamma-glutamyl-meso-2,6-diaminopimelate -> ADP + H+ + Phosphate + UDP-N-acetylmuramoyl-L-alanyl-D-glutamyl-meso-2,6-diaminopimeloyl-D-alanyl-D-alanine  (cytosol)
   Genes: LKBDOH_03438

3. Phospho-N-acetylmuramoyl-pentapeptide-transferase (meso-2,6-diaminopimelate), EC 2.7.8.13
   Undecaprenyl phosphate + UDP-N-acetylmuramoyl-L-alanyl-D-glutamyl-meso-2,6-diaminopimeloyl-D-alanyl-D-alanine -> Undecaprenyl-diphospho-N-acetylmuramoyl-L-alanyl-D-glutamyl-meso-2,6-diaminopimeloyl-D-alanyl-D-alanine + UMP  (cytosol)
   Genes: LKBDOH_02169

4. UDP-N-acetylglucosamine-N-acetylmuramyl-(pentapeptide)pyrophosphoryl-undecaprenol N-acetylglucosamine transferase, EC 2.4.1.227
   UDP-N-acetyl-D-glucosamine + Undecaprenyl-diphospho-N-acetylmuramoyl-L-alanyl-D-glutamyl-meso-2,6-diaminopimeloyl-D-alanyl-D-alanine -> H+ + Undecaprenyl-diphospho-N-acetylmuramoyl-(N-acetylglucosamine)-L-ala-D-glu-meso-2,6-diaminopimeloyl-D-ala-D-ala + UDP  (cytosol)
   Genes: LKBDOH_02166

5. Fatty-acid-CoA ligase (dodecanoate transport via vectoral Co-A coupling)
   ATP [cytosol] + CoA [cytosol] + Dodecanoate (n-C12:0) [periplasm] + H+ [periplasm] -> AMP [cytosol] + Dodecanoyl-CoA (n-C12:0CoA) [cytosol] + H+ [cytosol] + Diphosphate [cytosol]
   Genes: LKBDOH_00597

6. Fatty-acid-CoA ligase (tetradecanoate transport via vectoral Co-A coupling)
   ATP [cytosol] + CoA [cytosol] + H+ [periplasm] + Tetradecanoate (n-C14:0) [periplasm] -> AMP [cytosol] + H+ [cytosol] + Diphosphate [cytosol] + Tetradecanoyl-CoA (n-C14:0CoA) [cytosol]
   Genes: LKBDOH_00597

7. Fatty-acid-CoA thioesterase (tetradecanoate), EC 3.1.2.20, 3.1.2.22, 3.1.2.2
   H2O + Tetradecanoyl-CoA (n-C14:0CoA) -> CoA + H+ + Tetradecanoate (n-C14:0)  (cytosol)
   Genes: LKBDOH_03924

8. Acyl-[acyl-carrier-protein] synthetase (n-C14:0), EC 6.2.1.20
   Acyl carrier protein + ATP + Tetradecanoate (n-C14:0) -> AMP + Myristoyl-ACP (n-C14:0ACP) + Diphosphate  (cytosol)
   Genes: LKBDOH_02098

9. Fatty-acid-CoA ligase (tetradecenoate transport via vectoral Co-A coupling)
   ATP [cytosol] + CoA [cytosol] + H+ [periplasm] + Tetradecenoate (n-C14:1) [periplasm] -> AMP [cytosol] + H+ [cytosol] + Diphosphate [cytosol] + Tetradecenoyl-CoA (n-C14:1CoA) [cytosol]
   Genes: LKBDOH_00597

10. Fatty-acid-CoA thioesterase (tetradecenoate)
   H2O + Tetradecenoyl-CoA (n-C14:1CoA) -> CoA + H+ + Tetradecenoate (n-C14:1)  (cytosol)

11. Fatty-acid-CoA ligase (hexadecanoate transport via vectoral Co-A coupling)
   ATP [cytosol] + CoA [cytosol] + H+ [periplasm] + Hexadecanoate (n-C16:0) [periplasm] -> AMP [cytosol] + H+ [cytosol] + Palmitoyl-CoA (n-C16:0CoA) [cytosol] + Diphosphate [cytosol]
   Genes: LKBDOH_00597

12. Fatty-acid-CoA thioesterase (hexadecanoate), EC 3.1.2.22, 3.1.2.-, 3.1.2.20, 3.1.2.2
   H2O + Palmitoyl-CoA (n-C16:0CoA) -> CoA + H+ + Hexadecanoate (n-C16:0)  (cytosol)
   Genes: LKBDOH_03924

13. Acyl-[acyl-carrier-protein] synthetase  (n-C16:0), EC 6.2.1.20
   Acyl carrier protein + ATP + Hexadecanoate (n-C16:0) -> AMP + Palmitoyl-ACP (n-C16:0ACP) + Diphosphate  (cytosol)
   Genes: LKBDOH_02098

14. Fatty-acid-CoA ligase (hexadecenoate transport via vectoral Co-A coupling), EC 6.2.1.3
   ATP [cytosol] + CoA [cytosol] + H+ [periplasm] + Hexadecenoate (n-C16:1) [periplasm] -> AMP [cytosol] + H+ [cytosol] + Hexadecenoyl-CoA (n-C16:1CoA) [cytosol] + Diphosphate [cytosol]
   Genes: LKBDOH_00597

15. Fatty-acid-CoA thioesterase (hexadecenoate), EC 3.1.2.20, 3.1.2.-, 3.1.2.2
   H2O + Hexadecenoyl-CoA (n-C16:1CoA) -> CoA + H+ + Hexadecenoate (n-C16:1)  (cytosol)
   Genes: LKBDOH_03924

16. Acyl-[acyl-carrier-protein] synthetase  (n-C16:1)
   Acyl carrier protein + ATP + Hexadecenoate (n-C16:1) -> AMP + Cis-hexadec-9-enoyl-[acyl-carrier protein] (n-C16:1) + Diphosphate  (cytosol)
   Genes: LKBDOH_02098

17. Fatty-acid-CoA ligase (octadecanoate transport via vectoral Co-A coupling)
   ATP [cytosol] + CoA [cytosol] + H+ [periplasm] + Octadecanoate (n-C18:0) [periplasm] -> AMP [cytosol] + H+ [cytosol] + Diphosphate [cytosol] + Stearoyl-CoA (n-C18:0CoA) [cytosol]
   Genes: LKBDOH_00597

18. Fatty-acid-CoA thioesterase (octadecanoate), EC 3.1.2.20, 3.1.2.22, 3.1.2.2
   H2O + Stearoyl-CoA (n-C18:0CoA) -> CoA + H+ + Octadecanoate (n-C18:0)  (cytosol)

19. Acyl-[acyl-carrier-protein] synthetase  (n-C18:0), EC 6.2.1.20
   Acyl carrier protein + ATP + Octadecanoate (n-C18:0) -> AMP + Octadecanoyl-ACP (n-C18:0ACP) + Diphosphate  (cytosol)
   Genes: LKBDOH_02098

20. Fatty-acid-CoA ligase (octadecenoate transport via vectoral Co-A coupling), EC 6.2.1.3
   ATP [cytosol] + CoA [cytosol] + H+ [periplasm] + Octadecenoate (n-C18:1) [periplasm] -> AMP [cytosol] + H+ [cytosol] + Octadecenoyl-CoA (n-C18:1CoA) [cytosol] + Diphosphate [cytosol]
   Genes: LKBDOH_00597

21. Glucosamine-1-phosphate N-acetyltransferase, EC 2.3.1.157, 2.3.1.4
   Acetyl-CoA + D-Glucosamine 1-phosphate -> N-Acetyl-D-glucosamine 1-phosphate + CoA + H+  (cytosol)
   Genes: LKBDOH_04346

22. UDP-N-acetylglucosamine diphosphorylase, EC 2.7.7.23
   N-Acetyl-D-glucosamine 1-phosphate + H+ + UTP -> Diphosphate + UDP-N-acetyl-D-glucosamine  (cytosol)
   Genes: LKBDOH_04346

23. UDP-N-acetylglucosamine 2-epimerase, EC 5.1.3.14
   UDP-N-acetyl-D-glucosamine <-> UDP-N-acetyl-D-mannosamine  (cytosol)
   Genes: LKBDOH_01145

24. UDP-N-acetylglucosamine 1-carboxyvinyltransferase, EC 2.5.1.7
   Phosphoenolpyruvate + UDP-N-acetyl-D-glucosamine -> Phosphate + UDP-N-acetyl-3-O-(1-carboxyvinyl)-D-glucosamine  (cytosol)
   Genes: LKBDOH_01255 or LKBDOH_01289

25. UDP-N-acetylenolpyruvoylglucosamine reductase, EC 1.1.1.158, 1.3.1.98
   H+ + NADPH + UDP-N-acetyl-3-O-(1-carboxyvinyl)-D-glucosamine -> NADP+ + UDP-N-acetylmuramate  (cytosol)
   Genes: LKBDOH_02165

26. UDP-N-acetylmuramoyl-L-alanine synthetase, EC 6.3.2.8
   L-Alanine + ATP + UDP-N-acetylmuramate -> ADP + H+ + Phosphate + UDP-N-acetylmuramoyl-L-alanine  (cytosol)
   Genes: LKBDOH_00026

27. UDP-N-acetylmuramoyl-L-alanyl-D-glutamate synthetase, EC 6.3.2.9
   ATP + D-Glutamate + UDP-N-acetylmuramoyl-L-alanine -> ADP + H+ + Phosphate + UDP-N-acetylmuramoyl-L-alanyl-D-glutamate  (cytosol)
   Genes: LKBDOH_02168

28. UDP-N-acetylmuramoyl-L-alanyl-D-glutamyl-meso-2,6-diaminopimelate synthetase, EC 6.3.2.13
   Meso-2,6-Diaminoheptanedioate + ATP + UDP-N-acetylmuramoyl-L-alanyl-D-glutamate -> ADP + H+ + Phosphate + UDP-N-acetylmuramoyl-L-alanyl-D-gamma-glutamyl-meso-2,6-diaminopimelate  (cytosol)
   Genes: LKBDOH_02170

29. UTP-glucose-1-phosphate uridylyltransferase (irreversible), EC 2.7.7.23, 2.7.7.64, 2.7.7.9, 2.7.7.33
   D-Glucose 1-phosphate + H+ + UTP -> Diphosphate + UDPglucose  (cytosol)
   Genes: LKBDOH_01146 or LKBDOH_04142

30. Glutamine-fructose-6-phosphate transaminase, EC 2.6.1.16
   D-Fructose 6-phosphate + L-Glutamine -> D-Glucosamine 6-phosphate + L-Glutamate  (cytosol)
   Genes: LKBDOH_03577

31. Phosphoglucosamine mutase, EC 5.4.2.10
   D-Glucosamine 1-phosphate <-> D-Glucosamine 6-phosphate  (cytosol)
   Genes: LKBDOH_03576

32. Glutamate racemase, EC 5.1.1.3
   D-Glutamate <-> L-Glutamate  (cytosol)
   Genes: LKBDOH_00175 or LKBDOH_03382

33. Myo-inositol 1-phosphatase, EC 3.1.3.25
   H2O + 1D-myo-Inositol 1-phosphate -> Myo-Inositol + Phosphate  (cytosol)
   Genes: LKBDOH_03551 or LKBDOH_03834

34. Undecaprenyl-diphosphatase
   H2O + Undecaprenyl diphosphate -> H+ + Phosphate + Undecaprenyl phosphate  (cytosol)
   Genes: LKBDOH_01232 or LKBDOH_02664

35. Acyl-[acyl-carrier-protein] synthetase  (n-C18:1)
   Acyl carrier protein + ATP + Octadecenoate (n-C18:1) -> AMP + Cis-octadec-11-enoyl-[acyl-carrier protein] (n-C18:1) + Diphosphate  (cytosol)
   Genes: LKBDOH_02098

36. Acyl-[acyl-carrier-protein] synthetase  (n-C12:0), EC 6.2.1.
   Acyl carrier protein + ATP + Dodecanoate (n-C12:0) -> AMP + Dodecanoyl-ACP (n-C12:0ACP) + Diphosphate  (cytosol)
   Genes: LKBDOH_02098

37. Fatty-acyl-ACP hydrolase, EC 3.1.2.21
   Dodecanoyl-ACP (n-C12:0ACP) + H2O -> Acyl carrier protein + Dodecanoate (n-C12:0) + H+  (cytosol)
   Genes: LKBDOH_01090

38. Acyl-[acyl-carrier-protein] synthetase  (n-C8:0), EC 6.2.1.
   Acyl carrier protein + ATP + Octanoate (n-C8:0) -> AMP + Octanoyl-ACP (n-C8:0ACP) + Diphosphate  (cytosol)
   Genes: LKBDOH_02098

39. Fatty-acyl-ACP hydrolase, EC 3.1.2.21
   H2O + Octanoyl-ACP (n-C8:0ACP) -> Acyl carrier protein + H+ + Octanoate (n-C8:0)  (cytosol)
   Genes: LKBDOH_00516